oleate beta-oxidation in [Clostridium] innocuum
Subsystem of Clostridium_innocuum_HFG2 (aitorres2/Analysis-of-Metabolic-Interactions-in-a-Synthetic-Consortium-Including-Butyrogenic-Gut-Microbes), a genome-scale metabolic model of [Clostridium] innocuum. It holds 70 reactions and 9 genes.

1. Succinyl-CoA:acetyl-CoA C-acyltransferase, EC 2.3.1.9, 2.3.1.16
   CoA + 3-Oxoadipyl-CoA => Acetyl-CoA + Succinyl-CoA  (cytosol)
   Genes: contig_5_40512_41693 or contig_5_39095_40291
   KEGG R00829; MetaNetX MNXR94967

2. Acetyl-CoA:acetyl-CoA C-acetyltransferase, EC 2.3.1.16, 2.3.1.9
   2 Acetyl-CoA <=> CoA + Acetoacetyl-CoA  (cytosol)
   Genes: contig_5_39092_40297 or contig_5_40509_41696
   KEGG R00238; MetaNetX MNXR95194

3. (S)-3-Hydroxybutanoyl-CoA:NAD+ oxidoreductase, EC 1.1.1.35
   NAD + (S)-3-Hydroxybutyryl-CoA <=> H+ + NADH + Acetoacetyl-CoA  (cytosol)
   Genes: contig_5_35675_34839
   KEGG R01975; MetaNetX MNXR100541

4. acetyl-CoA:propanoyl-CoA 2-C-acetyltransferase, EC 2.3.1.9, 2.3.1.16
   Acetyl-CoA + Propionyl-CoA <=> CoA + 2-Methylacetoacetyl-CoA  (cytosol)
   Genes: contig_5_40512_41693 or contig_5_39095_40291
   KEGG R00927; MetaNetX MNXR95195

5. butanoyl-CoA:acetyl-CoA C-butanoyltransferase, EC 2.3.1.9, 2.3.1.16
   Acetyl-CoA + Butyryl-CoA <=> CoA + 3-Oxohexanoyl-CoA  (cytosol)
   Genes: contig_5_40512_41693 or contig_5_39095_40291
   KEGG R01177; MetaNetX MNXR95196

6. (S)-Hydroxyhexanoyl-CoA:NAD+ oxidoreductase, EC 1.1.1.35
   NAD + (S)-Hydroxyhexanoyl-CoA <=> H+ + NADH + 3-Oxohexanoyl-CoA  (cytosol)
   Genes: contig_5_35675_34839
   KEGG R04748; MetaNetX MNXR100543

7. Octanoyl-CoA:acetyl-CoA C-acyltransferase, EC 2.3.1.9, 2.3.1.16
   Acetyl-CoA + Octanoyl-CoA <=> CoA + 3-Oxodecanoyl-CoA  (cytosol)
   Genes: contig_5_40512_41693 or contig_5_39095_40291
   KEGG R03778; MetaNetX MNXR95198

8. (S)-Hydroxydecanoyl-CoA:NAD+ oxidoreductase, EC 1.1.1.35
   NAD + (S)-Hydroxydecanoyl-CoA <=> H+ + NADH + 3-Oxodecanoyl-CoA  (cytosol)
   Genes: contig_5_35675_34839
   KEGG R04743; MetaNetX MNXR100545

9. myristoyl-CoA:acetylCoA C-myristoyltransferase, EC 2.3.1.9, 2.3.1.16
   Acetyl-CoA + Myristoyl-CoA <=> CoA + 3-Oxopalmitoyl-CoA  (cytosol)
   Genes: contig_5_40512_41693 or contig_5_39095_40291
   KEGG R03991; MetaNetX MNXR95203

10. (S)-3-Hydroxyhexadecanoyl-CoA:NAD+ oxidoreductase, EC 1.1.1.35
   NAD + (S)-3-Hydroxyhexadecanoyl-CoA <=> H+ + NADH + 3-Oxopalmitoyl-CoA  (cytosol)
   Genes: contig_5_35675_34839
   KEGG R04737; MetaNetX MNXR100548

11. Decanoyl-CoA:acetyl-CoA C-acyltransferase, EC 2.3.1.9, 2.3.1.16
   Acetyl-CoA + Decanoyl-CoA <=> CoA + 3-Oxododecanoyl-CoA  (cytosol)
   Genes: contig_5_40512_41693 or contig_5_39095_40291
   KEGG R04742; MetaNetX MNXR95200

12. (S)-3-Hydroxydodecanoyl-CoA:NAD+ oxidoreductase, EC 1.1.1.35
   NAD + (S)-3-Hydroxydodecanoyl-CoA <=> H+ + NADH + 3-Oxododecanoyl-CoA  (cytosol)
   Genes: contig_5_35675_34839
   KEGG R04741; MetaNetX MNXR100546

13. Hexanoyl-CoA:acetyl-CoA C-acyltransferase, EC 2.3.1.9, 2.3.1.16
   Acetyl-CoA + Hexanoyl-CoA <=> CoA + 3-Oxooctanoyl-CoA  (cytosol)
   Genes: contig_5_40512_41693 or contig_5_39095_40291
   KEGG R04747; MetaNetX MNXR109092

14. (S)-Hydroxyoctanoyl-CoA:NAD+ oxidoreductase, EC 1.1.1.35
   NAD + (S)-Hydroxyoctanoyl-CoA <=> H+ + NADH + 3-Oxooctanoyl-CoA  (cytosol)
   Genes: contig_5_35675_34839
   KEGG R04745; MetaNetX MNXR100544

15. rxn03796, EC 2.3.1.9, 2.3.1.16
   CoA + Benzoyl acetyl-CoA <=> H+ + Acetyl-CoA + Benzoyl-CoA  (cytosol)
   Genes: contig_5_40512_41693 or contig_5_39095_40291
   KEGG R05506; MetaNetX MNXR109642

16. Acyl-CoA:acetyl-CoA C-acyltransferase, EC 2.3.1.9, 2.3.1.16
   Acetyl-CoA + Acyl-CoA <=> CoA + 3-Oxoacyl-CoA  (cytosol)
   Genes: contig_5_40512_41693 or contig_5_39095_40291
   KEGG R00391; MetaNetX MNXR100928

17. (3S)-3-Hydroxyacyl-CoA:NAD+ oxidoreductase, EC 1.1.1.35
   NAD + (S)-3-Hydroxyacyl-CoA <=> H+ + NADH + 3-Oxoacyl-CoA  (cytosol)
   Genes: contig_5_35675_34839
   KEGG R01778; MetaNetX MNXR100551

18. Lauroyl-CoA:acetyl-CoA C-acyltransferase, EC 2.3.1.9, 2.3.1.16
   Acetyl-CoA + Lauroyl-CoA <=> CoA + 3-Oxotetradecanoyl-CoA  (cytosol)
   Genes: contig_5_40512_41693 or contig_5_39095_40291
   KEGG R03858; MetaNetX MNXR95201

19. (S)-3-Hydroxytetradecanoyl-CoA:NAD+ oxidoreductase, EC 1.1.1.35
   H+ + NADH + 3-Oxotetradecanoyl-CoA => NAD + (S)-3-Hydroxytetradecanoyl-CoA  (cytosol)
   Genes: contig_5_35675_34839
   KEGG R04739; MetaNetX MNXR100547

20. (S)-3-Hydroxytetradecanoyl-CoA hydro-lyase, EC 4.2.1.17
   (S)-3-Hydroxytetradecanoyl-CoA <=> H2O + (2E)-Tetradecenoyl-CoA  (cytosol)
   Genes: contig_5_34738_33959
   KEGG R04740; MetaNetX MNXR97891

21. rxn07681, EC 2.3.1.9, 2.3.1.16
   Acetyl-CoA + OPC6-CoA <=> CoA + 3-Oxo-OPC8-CoA  (cytosol)
   Genes: contig_5_40512_41693 or contig_5_39095_40291
   KEGG R07891; MetaNetX MNXR111474

22. rxn07680, EC 1.1.1.35
   NAD + 3-Hydroxy-OPC8-CoA <=> H+ + NADH + 3-Oxo-OPC8-CoA  (cytosol)
   Genes: contig_5_35675_34839
   KEGG R07890; MetaNetX MNXR111473

23. rxn07685, EC 2.3.1.9, 2.3.1.16
   Acetyl-CoA + OPC4-CoA <=> CoA + 3-Oxo-OPC6-CoA  (cytosol)
   Genes: contig_5_40512_41693 or contig_5_39095_40291
   KEGG R07895; MetaNetX MNXR111478

24. rxn07684, EC 1.1.1.35
   NAD + 3-Hydroxy-OPC6-CoA <=> H+ + NADH + 3-Oxo-OPC6-CoA  (cytosol)
   Genes: contig_5_35675_34839
   KEGG R07894; MetaNetX MNXR111477

25. rxn07689, EC 2.3.1.9, 2.3.1.16
   Acetyl-CoA + (+)-7-Isojasmonic acid CoA <=> CoA + 3-Oxo-OPC4-CoA  (cytosol)
   Genes: contig_5_40512_41693 or contig_5_39095_40291
   KEGG R07899; MetaNetX MNXR111482

26. rxn07688, EC 1.1.1.35
   NAD + 3-Hydroxy-OPC4-CoA <=> H+ + NADH + 3-Oxo-OPC4-CoA  (cytosol)
   Genes: contig_5_35675_34839
   KEGG R07898; MetaNetX MNXR111481

27. rxn07727, EC 2.3.1.9, 2.3.1.16
   Acetyl-CoA + (4Z,7Z,10Z,13Z,16Z,19Z)-Docosahexaenoyl-CoA <=> CoA + (6Z,9Z,12Z,15Z,18Z,21Z)-3-Oxotetracosahexa-6,9,12,15,18,21-enoyl-CoA  (cytosol)
   Genes: contig_5_40512_41693 or contig_5_39095_40291
   KEGG R07937; MetaNetX MNXR111520

28. rxn07726, EC 1.1.1.35, 1.1.1.211
   NAD + (6Z,9Z,12Z,15Z,18Z,21Z)-3-Hydroxytetracosahexa-6,9,12,15,18,21- enoyl-CoA <=> H+ + NADH + (6Z,9Z,12Z,15Z,18Z,21Z)-3-Oxotetracosahexa-6,9,12,15,18,21-enoyl-CoA  (cytosol)
   Genes: contig_5_35675_34839
   KEGG R07936; MetaNetX MNXR111519

29. rxn07743, EC 2.3.1.9, 2.3.1.16
   Acetyl-CoA + (4Z,7Z,10Z,13Z,16Z)-Docosapentaenoyl-CoA <=> CoA + (6Z,9Z,12Z,15Z,18Z)-3-Oxotetracosapenta-6,9,12,15,18-enoyl-CoA  (cytosol)
   Genes: contig_5_40512_41693 or contig_5_39095_40291
   KEGG R07953; MetaNetX MNXR111536

30. rxn07742, EC 1.1.1.35, 1.1.1.211
   NAD + (6Z,9Z,12Z,15Z,18Z)-3-Hydroxytetracosapenta-6,9,12,15,18-enoyl-CoA <=> H+ + NADH + (6Z,9Z,12Z,15Z,18Z)-3-Oxotetracosapenta-6,9,12,15,18-enoyl-CoA  (cytosol)
   Genes: contig_5_35675_34839
   KEGG R07952; MetaNetX MNXR111535

31. 7-methyl-3-oxo-6-octenoyl-CoA:acetyl-CoA C-acyltransferase, EC 2.3.1.9, 2.3.1.16
   CoA + 7-Methyl-3-oxo-6-octenoyl-CoA <=> Acetyl-CoA + 5-Methylhex-4-enoyl-CoA  (cytosol)
   Genes: contig_5_40512_41693 or contig_5_39095_40291
   KEGG R08091; MetaNetX MNXR111670

32. 3-methylcrotonyl-CoA:acetyl-CoA C-acyltransferase, EC 2.3.1.9, 2.3.1.16
   CoA + 5-Methyl-3-oxo-4-hexenoyl-CoA <=> H+ + Acetyl-CoA + Dimethylacryloyl-CoA  (cytosol)
   Genes: contig_5_40512_41693 or contig_5_39095_40291
   KEGG R08095; MetaNetX MNXR111674

33. 3-Hydroxyisopentyl-CoA hydro-lyase, EC 4.2.1.17
   3-Hydroxyisovaleryl-CoA <=> H2O + H+ + Dimethylacryloyl-CoA  (cytosol)
   Genes: contig_5_34738_33959
   KEGG R04137; MetaNetX MNXR97882

34. 2-Methylpropanoyl-CoA:oxygen 2,3-oxidoreductase, EC 1.3.8.1
   O2 + 2 Isobutyryl-CoA => 2 H2O + 2 Methacrylyl-CoA  (cytosol)
   Genes: contig_11_42352_43485 or contig_5_38749_37613

35. (S)-3-Hydroxyisobutyryl-CoA hydro-lyase, EC 4.2.1.17
   H2O + Methacrylyl-CoA <=> (S)-3-Hydroxyisobutyryl-CoA  (cytosol)
   Genes: contig_5_34738_33959
   MetaNetX MNXR97885

36. Enoyl-CoA hydratase, EC 4.2.1.17
   H2O + H+ + Methacrylyl-CoA <=> 3-Hydroxyisobutyryl-CoA  (cytosol)
   Genes: contig_5_34738_33959

37. (S)-3-Hydroxybutanoyl-CoA hydro-lyase, EC 4.2.1.150
   (S)-3-Hydroxybutyryl-CoA <=> H2O + Crotonyl-CoA  (cytosol)
   Genes: contig_5_34735_33959
   KEGG R03026; MetaNetX MNXR97883

38. Butanoyl-CoA:oxygen 2-oxidoreductase, EC 1.3.8.1
   Crotonyl-CoA + FADH2 => H+ + FAD + Butyryl-CoA  (cytosol)
   Genes: contig_11_42352_43485 or contig_5_38749_37613
   KEGG R01175; MetaNetX MNXR95302

39. (3R)-3-Hydroxybutanoyl-CoA hydro-lyase, EC 4.2.1.150
   (R)-3-Hydroxybutanoyl-CoA <=> H2O + Crotonyl-CoA  (cytosol)
   Genes: contig_5_34735_33959
   KEGG R03027; MetaNetX MNXR107898

40. rxn03874, EC 4.2.1.150
   H2O + H+ + Crotonyl-CoA <=> 3-Hydroxybutanoyl-CoA  (cytosol)
   Genes: contig_5_34735_33959
   KEGG R05595; MetaNetX MNXR109706

41. 3-Hydroxypropionyl-CoA hydro-lyase, EC 4.2.1.116
   3-Hydroxypropanoyl-CoA <=> H2O + Acrylyl-CoA  (cytosol)
   Genes: contig_5_34738_33959
   KEGG R03045; MetaNetX MNXR100691

42. (S)-2-methylbutanoyl-CoA:oxygen 2,3-oxidoreductase, EC 1.3.8.1
   O2 + 2 2-Methylbutyryl-CoA => 2 H2O + 2 Tiglyl-CoA  (cytosol)
   Genes: contig_11_42352_43485 or contig_5_38749_37613

43. (2S,3S)-3-Hydroxy-2-methylbutanoyl-CoA hydro-liase, EC 4.2.1.17
   2-methyl-3-hydroxy-butyryl-CoA <=> H2O + Tiglyl-CoA  (cytosol)
   Genes: contig_5_34738_33959
   KEGG R04204; MetaNetX MNXR97894

44. Enoyl-CoA-hydratase-1, EC 4.2.1.17
   H2O + H+ + Tiglyl-CoA <=> 3-Hydroxy-2-methyl-butyryl-CoA  (cytosol)
   Genes: contig_5_34738_33959

45. (S)-3-Hydroxydodecanoyl-CoA hydro-lyase, EC 4.2.1.17
   (S)-3-Hydroxydodecanoyl-CoA <=> H2O + (2E)-Dodecenoyl-CoA  (cytosol)
   Genes: contig_5_34738_33959
   KEGG R04170; MetaNetX MNXR97890

46. (S)-3-Hydroxyhexadecanoyl-CoA hydro-lyase, EC 4.2.1.17
   (S)-3-Hydroxyhexadecanoyl-CoA <=> H2O + (2E)-Hexadecenoyl-CoA  (cytosol)
   Genes: contig_5_34738_33959
   KEGG R04738; MetaNetX MNXR97892

47. (S)-Hydroxydecanoyl-CoA hydro-lyase, EC 4.2.1.17
   (S)-Hydroxydecanoyl-CoA <=> H2O + (2E)-Decenoyl-CoA  (cytosol)
   Genes: contig_5_34738_33959
   KEGG R04744; MetaNetX MNXR97889

48. (S)-Hydroxyoctanoyl-CoA hydro-lyase, EC 4.2.1.17
   (S)-Hydroxyoctanoyl-CoA <=> H2O + (2E)-Octenoyl-CoA  (cytosol)
   Genes: contig_5_34738_33959
   KEGG R04746; MetaNetX MNXR97888

49. (S)-Hydroxyhexanoyl-CoA hydro-lyase, EC 4.2.1.17
   (S)-Hydroxyhexanoyl-CoA <=> H2O + (2E)-Hexenoyl-CoA  (cytosol)
   Genes: contig_5_34738_33959
   KEGG R04749; MetaNetX MNXR97886

50. Hexanoyl-CoA:(acceptor) 2,3-oxidoreductase, EC 1.3.8.1
   H+ + FAD + Hexanoyl-CoA <=> FADH2 + (2E)-Hexenoyl-CoA  (cytosol)
   Genes: contig_11_42352_43485 or contig_5_38749_37613
   KEGG R04751; MetaNetX MNXR109093

51. 3alpha,7alpha,24-trihydroxy-5beta-cholestanoyl-CoA:NAD+ oxidoreductase, EC 1.1.1.35
   NAD + 3alpha,7alpha,24-Trihydroxy-5beta-cholestanoyl-CoA <=> H+ + NADH + 3alpha,7alpha-Dihydroxy-5beta-24-oxocholestanoyl-CoA  (cytosol)
   Genes: contig_5_35675_34839
   KEGG R04810; MetaNetX MNXR109134

52. acetyl-CoA C-acyltransferase, putative / 3-ketoacyl-CoA thiolase, putative, EC 2.3.1.9, 2.3.1.16
   CoA + 3alpha,7alpha-Dihydroxy-5beta-24-oxocholestanoyl-CoA => Propionyl-CoA + Chenodeoxyglycocholoyl-CoA  (cytosol)
   Genes: contig_5_40512_41693 or contig_5_39095_40291

53. 3alpha,7alpha,12alpha,24-tetrahydroxy-5beta-cholestanoyl-CoA:NAD+ oxidoreductase, EC 1.1.1.35
   NAD + 3alpha,7alpha,12alpha,24-Tetrahydroxy-5beta-cholestanoyl-CoA <=> H+ + NADH + 3alpha,7alpha,12alpha-Trihydroxy-5beta-24-oxocholestanoyl-CoA  (cytosol)
   Genes: contig_5_35675_34839
   KEGG R04812; MetaNetX MNXR109136

54. 3alpha,7alpha,12alpha,24-tetrahydroxy-5beta-cholestanoyl-CoA:NAD+ oxidoreductase, EC 1.1.1.35
   NAD + (24R,25R)-3alpha,7alpha,12alpha,24-Tetrahydroxy-5beta-cholestan-26- oyl-CoA <=> H+ + NADH + 3alpha,7alpha,12alpha-Trihydroxy-5beta-24-oxocholestanoyl-CoA  (cytosol)
   Genes: contig_5_35675_34839

55. (3S)-3-Hydroxyacyl-CoA:NAD+ oxidoreductase, EC 1.1.1.35
   NAD + (Hydroxymethylphenyl)succinyl-CoA <=> H+ + NADH + Benzoylsuccinyl-CoA  (cytosol)
   Genes: contig_5_35675_34839
   KEGG R05575; MetaNetX MNXR109693

56. cis-2-Methyl-5-isopropylhexa-2,5-dienoyl-CoA hydro-lyase, EC 4.2.1.17
   H2O + cis-2-Methyl-5-isopropylhexa-2,5-dienoyl-CoA <=> 3-Hydroxy-2,6-dimethyl-5-methylene-heptanoyl-CoA  (cytosol)
   Genes: contig_5_34738_33959
   KEGG R06411; MetaNetX MNXR110228

57. trans-2-Methyl-5-isopropylhexa-2,5-dienoyl-CoA hydro-lyase, EC 4.2.1.17
   H2O + trans-2-Methyl-5-isopropylhexa-2,5-dienoyl-CoA <=> 3-Hydroxy-2,6-dimethyl-5-methylene-heptanoyl-CoA  (cytosol)
   Genes: contig_5_34738_33959
   KEGG R06412; MetaNetX MNXR110229

58. (S)-3-hydroxyacyl-CoA:NAD+ oxidoreductase, EC 1.1.1.35
   H+ + NADH + 3-Oxoadipyl-CoA => NAD + (3S)-3-Hydroxyadipyl-CoA  (cytosol)
   Genes: contig_5_35675_34839
   KEGG R06941; MetaNetX MNXR100555

59. (3S)-3-hydroxyacyl-CoA hydro-lyase, EC 4.2.1.17
   H2O + 5-Carboxy-2-pentenoyl-CoA <=> H+ + (3S)-3-Hydroxyadipyl-CoA  (cytosol)
   Genes: contig_5_34738_33959
   MetaNetX MNXR110666

60. (3S)-3-Hydroxyacyl-CoA hydro-lyase, EC 4.2.1.17
   (S)-3-Hydroxyacyl-CoA <=> H2O + trans-2-Enoyl-CoA  (cytosol)
   Genes: contig_5_34738_33959
   KEGG R02685; MetaNetX MNXR107667

61. (3R)-3-Hydroxyacyl-CoA hydro-lyase, EC 4.2.1.17
   (R)-3-Hydroxyacyl-CoA <=> H2O + cis-2,3-Dehydroacyl-CoA  (cytosol)
   Genes: contig_5_34738_33959
   KEGG R03224; MetaNetX MNXR108030

62. rxn07679, EC 4.2.1.17
   3-Hydroxy-OPC8-CoA <=> H2O + trans-2-Enoyl-OPC8-CoA  (cytosol)
   Genes: contig_5_34738_33959
   KEGG R07889; MetaNetX MNXR111472

63. rxn07683, EC 4.2.1.17
   3-Hydroxy-OPC6-CoA <=> H2O + trans-2-Enoyl-OPC6-CoA  (cytosol)
   Genes: contig_5_34738_33959
   KEGG R07893; MetaNetX MNXR111476

64. rxn07687, EC 4.2.1.17
   3-Hydroxy-OPC4-CoA <=> H2O + trans-2-Enoyl-OPC4-CoA  (cytosol)
   Genes: contig_5_34738_33959
   KEGG R07897; MetaNetX MNXR111480

65. 3-hydroxy-5-methylhex-4-enoyl-CoA hydro-lyase, EC 4.2.1.17
   H2O + (2E)-5-Methylhexa-2,4-dienoyl-CoA <=> 3-Hydroxy-5-methylhex-4-enoyl-CoA  (cytosol)
   Genes: contig_5_34738_33959
   KEGG R08093; MetaNetX MNXR111672

66. 3-hydroxy-5-methylhex-4-enoyl-CoA:NAD+ oxidoreductase, EC 1.1.1.35
   NAD + 3-Hydroxy-5-methylhex-4-enoyl-CoA <=> H+ + NADH + 5-Methyl-3-oxo-4-hexenoyl-CoA  (cytosol)
   Genes: contig_5_35675_34839
   KEGG R08094; MetaNetX MNXR111673

67. 3-hydroxyacyl-CoA dehydratase (3-hydroxyoctadecanoyl-CoA), EC 4.2.1.17
   (S)-3-Hydroxyoctadecanoyl-CoA <=> H2O + (2E)-Octadecenoyl-CoA  (cytosol)
   Genes: contig_5_34738_33959

68. 3-hydroxyacyl-CoA dehydrogenase (3-oxooctadecanoyl-CoA), EC 1.1.1.35
   NAD + (S)-3-Hydroxyoctadecanoyl-CoA => H+ + NADH + 3-Oxostearoyl-CoA  (cytosol)
   Genes: contig_5_35675_34839

69. 3-ketoacyl-CoA thiolase, EC 2.3.1.9, 2.3.1.16
   CoA + 3-Oxostearoyl-CoA => H+ + Acetyl-CoA + Palmitoyl-CoA  (cytosol)
   Genes: contig_5_40512_41693 or contig_5_39095_40291

70. 3-Hydroxy-2-methylpropanoate:NAD+ oxidoreductase, EC 1.1.1.35
   NAD + (2R)-3-hydroxy-2-methylpropanoate <=> H+ + NADH + (2S)-2-methyl-3-oxopropanoate  (cytosol)
   Genes: contig_5_35675_34839

Genes: contig_5_39092_40297, contig_5_40509_41696, contig_5_40512_41693, contig_5_39095_40291, contig_11_42352_43485, contig_5_38749_37613, contig_5_35675_34839, contig_5_34735_33959, contig_5_34738_33959